One subsystem of EMBL GEMs Prevotella shahii DSM 15611 JCM 12083, a genome-scale metabolic model of Prevotella shahii DSM 15611 JCM 12083: 3 reactions and 1 gene.
The model file names no subsystems; reactions are grouped by the subsystem or pathway that their identifiers have in BiGG, VMH, KEGG or MetaCyc, so a group may be only a fragment of its pathway.

reaction | equation | compartment | EC | gene rule | PMID
Hydrolysis of galactomannan (extracellular) | 149 H2O + Galactomannan (n=600 repeat units mannose, alpha-1,4 man) → 150 Galactomannan(n=4 repeat units mannose, alpha-1,4 man) | extracellular space | - | WP_025817867.1 | -
Hydrolysis of galactomannan (extracellular) | 99 H2O + Galactomannan (n=600 repeat units mannose, alpha-1,4 man) → 100 Galactomannan(n=6 repeat units mannose, alpha-1,4 man) | extracellular space | - | WP_025817867.1 | -
Hydrolysis of galactomannan (extracellular) | 124 H2O + Galactomannan (n=600 repeat units mannose, alpha-1,4 man) → 75 Galactomannan(n=4 repeat units mannose, alpha-1,4 man) + 50 Galactomannan(n=6 repeat units mannose, alpha-1,4 man) | extracellular space | - | WP_025817867.1 | -

Subsystem: Mannan Metabolism